One subsystem of Lactobacillus rhamnosus strain Lrh19 (Tjmoutinho/Lactobacillus), a genome-scale metabolic model of Lacticaseibacillus rhamnosus: 6 reactions and 6 genes.
The model file names no subsystems; reactions are grouped by the subsystem or pathway that their identifiers have in BiGG, VMH, KEGG or MetaCyc, so a group may be only a fragment of its pathway.

1. 1D-myo-Inositol 1-phosphate phosphohydrolase, EC 3.1.3.25
   H2O + Inositol 1-phosphate -> Phosphate + L-Inositol  (cytosol)
   Genes: 47715_._146_._peg_._2125

2. ATP:1D-myo-inositol-1,3,4,6-tetrakisphosphate 5-phosphotransferase, EC 2.7.1.140
   ATP + Inositol 1,3,4,6-tetrakisphosphate <-> ADP + Inositol 1,3,4,5,6-pentakisphosphate  (cytosol)
   Genes: 47715_._146_._peg_._220 or 47715_._146_._peg_._2482

3. 1D-myo-Inositol 4-phosphate phosphohydrolase, EC 3.1.3.25
   H2O + Inositol 4-phosphate -> Phosphate + L-Inositol  (cytosol)
   Genes: 47715_._146_._peg_._2125

4. 2,4,6/3,5-Pentahydroxycyclohexanone hydro-lyase, EC 4.2.1.44
   2-Inosose -> H2O + DKDI  (cytosol)
   Genes: 47715_._146_._peg_._1490

5. 3D-(3,5/4)-Trihydroxycyclohexane-1,2-dione acylhydrolase (decyclizing), EC 3.7.1.-, 3.7.1.22
   H2O + DKDI -> H+ + 5-Deoxy glucuronic acid  (cytosol)
   Genes: 47715_._146_._peg_._1487

6. 5-Deoxy-glucuranate isomerase, EC 5.3.1.-
   5-Deoxy glucuronic acid <-> DKH  (cytosol)
   Genes: 47715_._146_._peg_._1485

Subsystem: Inositol phosphate metabolism